RBA model of The Consensus Genome-Scale Metabolic Model of Yeast (SchubertP/DeleteriousGenes): Tyrosine metabolism
Organism: Saccharomyces cerevisiae S288C
13 reactions and 7 genes.

- 3-(4-hydroxyphenyl)pyruvate + oxygen -> CO2 + homogentisate in the cytoplasm. 4-Hydroxyphenylpyruvate:oxygen oxidoreductase (hydroxylating,decarboxylating) (EC 1.13.11.27), no gene assigned. Closed in the default model.
- oxygen + homogentisate -> H+ + 4-maleylacetoacetate in the cytoplasm. Homogentisate:oxygen 1,2-oxidoreductase (decyclizing) (EC 1.13.11.5), no gene assigned.
- 4-maleylacetoacetate -> 4-fumarylacetoacetate in the cytoplasm. 4-Maleylacetoacetate cis-trans-isomerase (EC 5.2.1.2), no gene assigned.
- H2O + 4-fumarylacetoacetate -> fumarate + H+ + acetoacetate in the cytoplasm. 4-fumarylacetoacetate fumarylhydrolase (EC 3.7.1.2), no gene assigned.
- formaldehyde + glutathione + NAD -> H+ + NADH + S-formylglutathione + fwd efficiency FALDH_enzyme in the cytoplasm. formaldehyde dehydrogenase (EC 1.1.1.-, 1.1.1.1, 1.1.1.284), encoded by SFA1 [YDL168W].
- 3-(4-hydroxyphenyl)pyruvate + L-glutamate + rev efficiency TYRTA_enzyme <-> 2-oxoglutarate + L-tyrosine + fwd efficiency TYRTA_enzyme in the cytoplasm. tyrosine transaminase (EC 2.6.1.39, 2.6.1.57), encoded by ARO8 [YGL202W]. PMID 9491082, 9491083.
- 3-(4-hydroxyphenyl)pyruvate [peroxisome] + L-glutamate [peroxisome] -> 2-oxoglutarate [peroxisome] + L-tyrosine [peroxisome] + fwd efficiency TYRTAip_enzyme [cytoplasm]. tyrosine transaminase (EC 2.6.1.1), encoded by AAT2 [YLR027C].
- H2O + O(4)-phospho-L-tyrosine -> L-tyrosine + phosphate in the cytoplasm. acid phosphatase / phosphotransferase, no gene assigned.
- H+ + indol-3-ylacetaldehyde + NADH -> NAD + tryptophol + fwd efficiency ALCD26xi_iso1_enzyme in the cytoplasm. aldehyde dehydrogenase (tryptophol, NAD) (iso1) (EC 1.1.1.-, 1.1.1.1, 1.1.1.284), encoded by ADH5 [YBR145W]. PMID 12702265.
- H+ + indol-3-ylacetaldehyde + NADH -> NAD + tryptophol + fwd efficiency ALCD26xi_iso2_enzyme in the cytoplasm. aldehyde dehydrogenase (tryptophol, NAD) (iso2) (EC 1.1.1.-, 1.1.1.1, 1.1.1.284), encoded by SFA1 [YDL168W]. PMID 12702265.
- H+ + indol-3-ylacetaldehyde + NADH -> NAD + tryptophol + fwd efficiency ALCD26xi_iso3_enzyme in the cytoplasm. aldehyde dehydrogenase (tryptophol, NAD) (iso3) (EC 1.1.1.-, 1.1.1.1, 1.1.1.284), encoded by ADH1 [YOL086C]. PMID 12702265.
- H+ [mitochondrion] + indol-3-ylacetaldehyde [mitochondrion] + NADH [mitochondrion] -> NAD [mitochondrion] + tryptophol [mitochondrion] + fwd efficiency ALCD26xim_iso1_enzyme [cytoplasm]. aldehyde dehydrogenase (tryptophol, NAD) (iso1) (EC 1.1.1.1), encoded by ADH4 [YGL256W]. PMID 12499363.
- H+ [mitochondrion] + indol-3-ylacetaldehyde [mitochondrion] + NADH [mitochondrion] -> NAD [mitochondrion] + tryptophol [mitochondrion] + fwd efficiency ALCD26xim_iso2_enzyme [cytoplasm]. aldehyde dehydrogenase (tryptophol, NAD) (iso2) (EC 1.1.1.1), encoded by ADH3 [YMR083W]. PMID 12499363.

Genes: SFA1, ARO8, AAT2, ADH5, ADH1, ADH4, ADH3